AGORA2 Lactobacillus casei A2 362: Pyrimidine synthesis
Organism: Lactobacillus casei A2 362
23 reactions and 26 genes.
Reactions are grouped by the subsystem they have in other AGORA2 strains.

reaction | equation | compartment | EC | gene rule | PMID
Carbamoyl-Phosphate Synthase (Glutamine-Hydrolysing) | 2 ATP + L-glutamine + H2O + Bicarbonate => 2 ADP + Carbamoyl phosphate + L-glutamate + 2 H+ + phosphate | cytoplasm | 6.3.5.5 | LCA2362_RS0101525 and LCA2362_RS0101520 | -
aspartate carbamoyltransferase | L-aspartate + Carbamoyl phosphate => N-Carbamoyl-L-aspartate + H+ + phosphate | cytoplasm | 2.1.3.2 | WP_003575122.1 or LCA2362_RS0101510 | -
Dihydroorotase | (S)-dihydroorotate + H2O <=> N-Carbamoyl-L-aspartate + H+ | cytoplasm | 3.5.2.3 | WP_003579187.1 or LCA2362_RS0101515 or WP_003568013.1 | -
CTP Synthase (Glutamine) | ATP + L-glutamine + H2O + UTP => ADP + CTP + L-glutamate + 2 H+ + phosphate | cytoplasm | 6.3.4.2 | LCA2362_RS0107945 or WP_003568202.1 or LCA2362_RS0102450 | -
dihydoorotic acid dehydrogenase (quinone8) | (S)-dihydroorotate + Ubiquinone-8 => Orotate + Ubiquinol-8 | cytoplasm | 1.3.5.2 | (LCA2362_RS0101530 and unknown gene) or LCA2362_RS0109395 | -
Orotidine-5-phosphate pyrophosphate phosphoribosyltransferase | Orotate + 5-Phospho-alpha-D-ribose 1-diphosphate => Orotidine 5-phosphate + Diphosphate | cytoplasm | 2.4.2.10 | WP_003575111.1 or LCA2362_RS0101540 or LCA2362_RS0103690 or WP_003579697.1 | -
Orotidine-5-Phosphate Decarboxylase | H+ + Orotidine 5-phosphate => CO2 + UMP | cytoplasm | 4.1.1.23 | WP_003575113.1 or LCA2362_RS0101535 | -
dihydroorotic acid (menaquinone-8) | (S)-dihydroorotate + Menaquinone 8 => Menaquinol 8 + Orotate | cytoplasm | 1.3.5.2 | (LCA2362_RS0101530 and unknown gene) or LCA2362_RS0109395 | -
Uridine Kinase (ATP:Uridine) | ATP + Uridine => ADP + H+ + UMP | cytoplasm | 2.7.1.213, 2.7.1.48 | LCA2362_RS0105710 or WP_003575382.1 | -
cytidine kinase (dCTP:Cytidine) | Cytidine + dCTP => CMP + dCDP + H+ | cytoplasm | 2.7.1.48 | LCA2362_RS0105710 | -
cytidine kinase (dUTP:Cytidine) | Cytidine + dUTP => CMP + dUDP + H+ | cytoplasm | 2.7.1.48 | LCA2362_RS0105710 | -
cytidine kinase (dATP:Cytidine) | Cytidine + dATP => CMP + dADP + H+ | cytoplasm | 2.7.1.48 | LCA2362_RS0105710 | -
cytidine kinase (dGTP:Cytidine) | Cytidine + dGTP => CMP + dGDP + H+ | cytoplasm | 2.7.1.48 | LCA2362_RS0105710 | -
cytidine kinase (dTTP:Cytidine) | Cytidine + dTTP => CMP + dTDP + H+ | cytoplasm | 2.7.1.48 | LCA2362_RS0105710 | -
uridine kinase (GTP:Uridine) | GTP + Uridine => GDP + H+ + UMP | cytoplasm | 2.7.1.48 | LCA2362_RS0105710 or WP_003575382.1 | -
uridine kinase (ITP:Uridine) | ITP(3-) + Uridine => H+ + IDP(3-) + UMP | cytoplasm | 2.7.1.48 | LCA2362_RS0105710 or WP_003575382.1 | -
uridine kinase (UTP:Uridine) | Uridine + UTP => H+ + UDP + UMP | cytoplasm | 2.7.1.48 | LCA2362_RS0105710 | -
uridine kinase (dCTP:Uridine) | dCTP + Uridine => dCDP + H+ + UMP | cytoplasm | 2.7.1.48 | LCA2362_RS0105710 | -
uridine kinase (dUTP:Uridine) | dUTP + Uridine => dUDP + H+ + UMP | cytoplasm | 2.7.1.48 | LCA2362_RS0105710 | -
uridine kinase (dATP:Uridine) | dATP + Uridine => dADP + H+ + UMP | cytoplasm | 2.7.1.48 | LCA2362_RS0105710 | -
uridine kinase (dGTP:Uridine) | dGTP + Uridine => dGDP + H+ + UMP | cytoplasm | 2.7.1.48 | LCA2362_RS0105710 | -
uridine kinase (dTTP:Uridine) | dTTP + Uridine => dTDP + H+ + UMP | cytoplasm | 2.7.1.48 | LCA2362_RS0105710 | -
yUMP synthetase | alpha-D-Ribose 5-phosphate + uracil <=> H2O + Pseudouridine 5-phosphate | cytoplasm | 4.2.1.70 | (LCA2362_RS0106700 and LCA2362_RS0108275) or ((LCA2362_RS0101495 or WP_003579189.1) and unknown genes and WP_003570271.1 and LCA2362_RS0109570 and unknown gene) | -